Cardiolipin Biosynthesis CL(18:4(6Z,9Z,12Z,15Z)/18:0/18:2(9Z,12Z)/18:1(9Z)) (SMP0219508)

Organism: Homo sapiens
Category: Metabolite Pathway / Metabolic

Summary
Cardiolipin (CL) is an important component of the inner mitochondrial membrane where it constitutes about 20% of the total lipid composition. It is essential for the optimal function of numerous enzymes that are involved in mitochondrial energy metabolism (Wikipedia). Cardiolipin biosynthesis occurs mainly in the mitochondria, but there also exists an alternative synthesis route for CDP-diacylglycerol that takes place in the endoplasmic reticulum. This second route may supplement this pathway. All membrane-localized enzymes are coloured dark green in the image. First, dihydroxyacetone phosphate (or glycerone phosphate) from glycolysis is used by the cytosolic enzyme glycerol-3-phosphate dehydrogenase [NAD(+)] to synthesize sn-glycerol 3-phosphate. Second, the mitochondrial outer membrane enzyme glycerol-3-phosphate acyltransferase esterifies an acyl-group to the sn-1 position of sn-glycerol 3-phosphate to form 1-acyl-sn-glycerol 3-phosphate (lysophosphatidic acid or LPA). Third, the enzyme 1-acyl-sn-glycerol-3-phosphate acyltransferase converts LPA into phosphatidic acid (PA or 1,2-diacyl-sn-glycerol 3-phosphate) by esterifying an acyl-group to the sn-2 position of the glycerol backbone. PA is then transferred to the inner mitochondrial membrane to continue cardiolipin synthesis. Fourth, magnesium-dependent phosphatidate cytidylyltransferase catalyzes the conversion of PA into CDP-diacylglycerol. Fifth, CDP-diacylglycerol--glycerol-3-phosphate 3-phosphatidyltransferase synthesizes phosphatidylglycerophosphate (PGP). Sixth, phosphatidylglycerophosphatase and protein-tyrosine phosphatase dephosphorylates PGP to form phosphatidylglycerol (PG). Last, cardiolipin synthase catalyzes the synthesis of cardiolipin by transferring a phosphatidyl group from a second CDP-diacylglycerol to PG. It requires a divalent metal cation cofactor.

Reactions among these elements
1. Dihydroxyacetone phosphate + NADH => Glycerol 3-phosphate + NAD; catalyst: Glycerol-3-phosphate dehydrogenase [NAD(+)], cytoplasmic (GPD1)
2. Stearidonoyl-CoA + Glycerol 3-phosphate => Coenzyme A + LysoPA(18:4(6Z,9Z,12Z,15Z)/0:0); catalyst: Glycerol-3-phosphate acyltransferase (GPAM)

Proteins
Glycerol-3-phosphate dehydrogenase [NAD(+)], cytoplasmic (GPD1, P21695); 1-Acyl-sn-glycerol-3-phosphate acyltransferase epsilon (AGPAT5, Q9NUQ2); Phosphatidate cytidylyltransferase 2 (CDS2, O95674); CDP-diacylglycerol--glycerol-3-phosphate 3-phosphatidyltransferase, mitochondrial (PGS1, Q32NB8); Phosphatidylglycerophosphatase and protein-tyrosine phosphatase 1 (PTPMT1, Q8WUK0); Cardiolipin synthase (CRLS1, Q9UJA2); Glycerol-3-phosphate acyltransferase

Genes in the diagram
GPAM

Metabolites
CDP-DG(18:2(9Z,12Z)/18:1(9Z)); Coenzyme A; Cytidine monophosphate; Cytidine triphosphate; Dihydroxyacetone phosphate; Glycerol 3-phosphate; Hydrogen Ion; LysoPA(18:4(6Z,9Z,12Z,15Z)/0:0); NAD; NADH; PA(18:4(6Z,9Z,12Z,15Z)/18:0); PG(16:0/16:0); Phosphate; Pyrophosphate; Stearidonoyl-CoA; Stearoyl-CoA; Water

References
PMID 16678169, PMID 21173190, PMID 22409430, PMID 16460752, PMID 24549054, PMID 7772607, PMID 14702039, PMID 17974005